Tyrosine metabolism in Campylobacter jejuni subsp jejuni S3
Subsystem of AGORA2 Campylobacter jejuni subsp jejuni S3, a genome-scale metabolic model of Campylobacter jejuni subsp jejuni S3, version 2.01. It holds 7 reactions and 12 genes.

reaction | equation | compartment | EC | gene rule | PMID
34DHOXPEGOX: 3, 4-Dihydroxyphenylethyleneglycol:NAD+ Oxidoreductase | 3,4-Dihydroxymandelaldehyde + proton + Nicotinamide adenine dinucleotide - reduced <-> 3,4-Dihydroxyphenylethyleneglycol + Nicotinamide adenine dinucleotide | cytosol | 1.1.1.1 | WP_002841626.1 or CJS3_RS07995 | -
L_AROND: Arogenate dehydrogenase (NAD+) | L-Arogenate + Nicotinamide adenine dinucleotide <-> Carbon dioxide + Nicotinamide adenine dinucleotide - reduced + L-tyrosine | cytosol | 1.3.1.43 | 718271.4.129_24.peg | -
2IMZS: 2-iminoacetate synthase | S-Adenosyl-L-methionine + Nicotinamide adenine dinucleotide phosphate - reduced + L-tyrosine <-> 5-Deoxyadenosine + proton + Iminoglycine + L-methionine + Nicotinamide adenine dinucleotide phosphate + p-Cresol | cytosol | - | 718271.4.1087.peg | -
TYRTA: Tyrosine Transaminase | 2-Oxoglutarate + L-tyrosine <-> 3-(4-hydroxyphenyl)pyruvate + L-glutamate | cytosol | 2.6.1.1, 2.6.1.5, 2.6.1.57, 2.6.1.9 | 718271.4.149_21.peg or 718271.4.302_17_20.peg or 718271.4.302_17_20.peg or 718271.4.807_21.peg | -
PPND: prephenate dehydrogenase | Nicotinamide adenine dinucleotide + Prephenate -> 3-(4-hydroxyphenyl)pyruvate + Carbon dioxide + Nicotinamide adenine dinucleotide - reduced | cytosol | 1.3.1.12 | 718271.4.129_24.peg | -
PPND2: PrephenateNADP+ oxidoreductase(decarboxylating) | Nicotinamide adenine dinucleotide phosphate + Prephenate -> 3-(4-hydroxyphenyl)pyruvate + Carbon dioxide + Nicotinamide adenine dinucleotide phosphate - reduced | cytosol | 1.3.1.13 | CJS3_RS00650 or WP_002860599.1 | -
PTPT: ATP:[protein]-L-tyrosine O-phosphotransferase (receptor-type) | ATP + proton + Protein tyrosine <-> Protein Tyrosine Phosphate + ADP | cytosol | - | WP_002851410.1 or WP_002867433.1 or WP_041176761.1 | -